L-ornithine degradation II (Stickland reaction) in an organism or community that the file does not name
Subsystem of MJR8396C (wtscott31/megasphaera-mjr8396c-gem), a genome-scale metabolic model of an organism or community that the file does not name. It holds 7 reactions and 4 genes.

1. L-Arginine iminohydrolase (rxn00395_c0), EC 3.5.3.6
   H2O + L-Arginine => NH3 + Citrulline  (cytosol)

2. glutamine racemase (rxn00417_c0), EC 5.1.1.10, 5.1.1.1
   L-Glutamine <=> D-Glutamine  (cytosol)
   Genes: KQ958206_1_49 or KQ958209_1_22 or KQ958210_1_53

3. serine racemase (rxn00425_c0), EC 5.1.1.10, 5.1.1.1
   L-Serine <=> D-Serine  (cytosol)
   Genes: KQ958206_1_49 or KQ958209_1_22 or KQ958210_1_53

4. ornithine racemase (rxn00472_c0), EC 5.1.1.10, 5.1.1.1
   Ornithine <=> D-Ornithine  (cytosol)
   Genes: KQ958206_1_49 or KQ958209_1_22 or KQ958210_1_53

5. 2-Amino-3-mercaptopropionic acid racemase (rxn00652_c0), EC 5.1.1.10, 5.1.1.1
   L-Cysteine <=> D-Cysteine  (cytosol)
   Genes: KQ958206_1_49 or KQ958209_1_22 or KQ958210_1_53

6. Carbamoyl-phosphate:L-ornithine carbamoyltransferase (rxn01019_c0), EC 2.1.3.3
   Carbamoylphosphate + Ornithine => Phosphate + H+ + Citrulline  (cytosol)
   Genes: KQ958203_1_26

7. amino-acid racemase (rxn05955_c0), EC 5.1.1.10, 5.1.1.1
   L-Amino acid <=> D-Amino acid  (cytosol)
   Genes: KQ958206_1_49 or KQ958209_1_22 or KQ958210_1_53

Genes: KQ958206_1_49, KQ958209_1_22, KQ958210_1_53, KQ958203_1_26